One subsystem of Aliivibrio_sp_S50_bc45_testmultiplegenomes (TheMEMOLab/SalmonMicrobialGenomeAtlas_SMGA), a genome-scale metabolic model of an organism or community that the file does not name: 9 reactions and 10 genes.
The model file names no subsystems; reactions are grouped by the subsystem or pathway that their identifiers have in BiGG, VMH, KEGG or MetaCyc, so a group may be only a fragment of its pathway.

1. GTP 7 8 8 9 dihydrolase diphosphate forming, EC 3.5.4.25
   3 H2O + GTP → 3 H+ + Diphosphate + Formate + 2 5 Diamino 6 hydroxy 4 5 phosphoribosylamino pyrimidine  (cytosol)
   Genes: Aliivibrio_sp._S50_bc45__testmultiplegenomes.RAST.CDS.1743 or Aliivibrio_sp._S50_bc45__testmultiplegenomes.RAST.CDS.1245

2. 2 5 Diamino 6 hydroxy 4 5 phosphoribosylamino pyrimidine 2 aminohydrolase, EC 3.5.4.26
   H2O + H+ + 2 5 Diamino 6 hydroxy 4 5 phosphoribosylamino pyrimidine → Ammonium + 5-Amino-6-(5'-phosphoribosylamino)uracil  (cytosol)
   Genes: Aliivibrio_sp._S50_bc45__testmultiplegenomes.RAST.CDS.1242 or Aliivibrio_sp._S50_bc45__testmultiplegenomes.RAST.CDS.1241

3. 5 amino 6 5 phosphoribitylaminouracil NADP plus 1 oxidoreductase, EC 1.1.1.193
   NADP+ + 5-Amino-6-(5'-phosphoribitylamino)uracil ⇌ H+ + NADPH + 5-Amino-6-(5'-phosphoribosylamino)uracil  (cytosol)
   Genes: Aliivibrio_sp._S50_bc45__testmultiplegenomes.RAST.CDS.1242 or Aliivibrio_sp._S50_bc45__testmultiplegenomes.RAST.CDS.1241

4. D ribulose 5 phosphate formate lyase L 3 4 dihydroxybutan 2 one 4 phosphate forming, EC 4.1.99.12
   D-Ribulose 5-phosphate → H+ + Formate + 3,4-dihydroxy-2-butanone 4-phosphate  (cytosol)
   Genes: Aliivibrio_sp._S50_bc45__testmultiplegenomes.RAST.CDS.1245

5. 5 amino 6 D ribitylaminouracil butanedionetransferase, EC 2.5.1.78
   4-(1-D-Ribitylamino)-5-aminouracil + 3,4-dihydroxy-2-butanone 4-phosphate → 2 H2O + H+ + Phosphate + 6,7-Dimethyl-8-(1-D-ribityl)lumazine  (cytosol)
   Genes: Aliivibrio_sp._S50_bc45__testmultiplegenomes.RAST.CDS.1246

6. 6 7 Dimethyl 8 1 D ribityllumazine 6 7 dimethyl 8 1 D ribityllumazine 2 3 butanediyltransferase, EC 2.5.1.9
   H+ + 2 6,7-Dimethyl-8-(1-D-ribityl)lumazine → Riboflavin + 4-(1-D-Ribitylamino)-5-aminouracil  (cytosol)
   Genes: Aliivibrio_sp._S50_bc45__testmultiplegenomes.RAST.CDS.1244 or Aliivibrio_sp._S50_bc45__testmultiplegenomes.RAST.CDS.1243 or Aliivibrio_sp._S50_bc45__testmultiplegenomes.RAST.CDS.2032 or Aliivibrio_sp._S50_bc45__testmultiplegenomes.RAST.CDS.2033

7. ATP riboflavin 5 phosphotransferase, EC 2.7.1.26
   ATP + Riboflavin ⇌ H+ + ADP + FMN  (cytosol)
   Genes: Aliivibrio_sp._S50_bc45__testmultiplegenomes.RAST.CDS.994

8. ATP FMN adenylyltransferase, EC 2.7.7.2
   ATP + FMN → Diphosphate + FAD  (cytosol)
   Genes: Aliivibrio_sp._S50_bc45__testmultiplegenomes.RAST.CDS.994

9. 2 5 diamino 6 ribitylamino 43H pyrimidinone 5 phosphate deaminase, EC 3.5.4.-
   H2O + H+ + 2,5-diamino-6-ribitylamino-4(3H)-pyrimidinone 5'-phosphate → Ammonium + 5-Amino-6-(5'-phosphoribitylamino)uracil  (cytosol)
   Genes: Aliivibrio_sp._S50_bc45__testmultiplegenomes.RAST.CDS.1241 or Aliivibrio_sp._S50_bc45__testmultiplegenomes.RAST.CDS.1242

Genes: Aliivibrio_sp._S50_bc45__testmultiplegenomes.RAST.CDS.1244, Aliivibrio_sp._S50_bc45__testmultiplegenomes.RAST.CDS.1243, Aliivibrio_sp._S50_bc45__testmultiplegenomes.RAST.CDS.2032, Aliivibrio_sp._S50_bc45__testmultiplegenomes.RAST.CDS.2033, Aliivibrio_sp._S50_bc45__testmultiplegenomes.RAST.CDS.994, Aliivibrio_sp._S50_bc45__testmultiplegenomes.RAST.CDS.1743, Aliivibrio_sp._S50_bc45__testmultiplegenomes.RAST.CDS.1245, Aliivibrio_sp._S50_bc45__testmultiplegenomes.RAST.CDS.1242, Aliivibrio_sp._S50_bc45__testmultiplegenomes.RAST.CDS.1241, Aliivibrio_sp._S50_bc45__testmultiplegenomes.RAST.CDS.1246

Subsystem: Riboflavin metabolism